A KEGG organism pathway
Organism: Streptococcus canis (Prokaryotes > Bacteria > Bacilli > Streptococcus)
Derived from the reference map by orthology, which does not show that the pathway is active here.

## Reaction sequence 1
Step 1: UMP <=> UDP. ATP + UMP <=> ADP + UDP (R00158, EC 2.7.4.22). Catalysed by uridylate kinase: pyrH (NCTC12191_00065).
Step 2: UDP <=> UTP. ATP + UDP <=> ADP + UTP (R00156, EC 2.7.4.6). Catalysed by nucleoside-diphosphate kinase: ndk (NCTC12191_01783).
Step 3: UTP => CTP. ATP + UTP + Ammonia <=> ADP + Orthophosphate + CTP (R00571, EC 6.3.4.2). Catalysed by CTP synthase: pyrG (NCTC12191_00230). Alternatively: ATP + UTP + L-Glutamine + H2O <=> ADP + Orthophosphate + CTP + L-Glutamate (R00573, EC 6.3.4.2). Catalysed by CTP synthase: pyrG.
Step 4: CTP <=> CDP. ATP + CDP <=> ADP + CTP (R00570, EC 2.7.4.6). Catalysed by nucleoside-diphosphate kinase: ndk.

## Reaction sequence 2
Step 1: Pantothenate => D-4'-Phosphopantothenate. ATP + Pantothenate <=> ADP + D-4'-Phosphopantothenate (R03018, EC 2.7.1.33). Catalysed by type I pantothenate kinase: coaA (NCTC12191_01713).
Step 2: D-4'-Phosphopantothenate => (R)-4'-Phosphopantothenoyl-L-cysteine. CTP + D-4'-Phosphopantothenate + L-Cysteine <=> CMP + Diphosphate + (R)-4'-Phosphopantothenoyl-L-cysteine (R04231, EC 6.3.2.5). Catalysed by phosphopantothenate---cysteine ligase (CTP): dpfB (NCTC12191_01701).
Step 3: (R)-4'-Phosphopantothenoyl-L-cysteine => Pantetheine 4'-phosphate. (R)-4'-Phosphopantothenoyl-L-cysteine <=> Pantetheine 4'-phosphate + CO2 (R03269, EC 4.1.1.36). Catalysed by phosphopantothenoylcysteine decarboxylase: coaC (NCTC12191_01702).
Step 4: Pantetheine 4'-phosphate => Dephospho-CoA. ATP + Pantetheine 4'-phosphate <=> Diphosphate + Dephospho-CoA (R03035, EC 2.7.7.3). Catalysed by pantetheine-phosphate adenylyltransferase: coaD (NCTC12191_01211).
Step 5: Dephospho-CoA => CoA. ATP + Dephospho-CoA <=> ADP + CoA (R00130, EC 2.7.1.24). Catalysed by dephospho-CoA kinase: coaE (NCTC12191_00045).

## Reaction sequence 3
Step 1: IMP => N6-(1,2-Dicarboxyethyl)-AMP. GTP + IMP + L-Aspartate <=> GDP + Orthophosphate + N6-(1,2-Dicarboxyethyl)-AMP (R01135, EC 6.3.4.4). Catalysed by adenylosuccinate synthase: purA (NCTC12191_00367).
Step 2: N6-(1,2-Dicarboxyethyl)-AMP => AMP. N6-(1,2-Dicarboxyethyl)-AMP <=> Fumarate + AMP (R01083, EC 4.3.2.2). Catalysed by adenylosuccinate lyase: purB (NCTC12191_00530).
Step 3: AMP => ADP. ATP + AMP <=> 2 ADP (R00127, EC 2.7.4.3). Catalysed by adenylate kinase: adk (NCTC12191_00495).
Step 4: ADP => ATP. ATP + NDP <=> ADP + Nucleoside triphosphate (R00331, EC 2.7.4.6). Catalysed by nucleoside-diphosphate kinase: ndk.

## Reaction sequence 4
Step 1: Tetrahydrofolate => 5,10-Methylenetetrahydrofolate. 5,10-Methylenetetrahydrofolate + Glycine + H2O <=> Tetrahydrofolate + L-Serine (R00945, EC 2.1.2.1). Catalysed by glycine hydroxymethyltransferase: glyA (NCTC12191_01562).
Step 2: 5,10-Methylenetetrahydrofolate <=> 5,10-Methenyltetrahydrofolate. 5,10-Methylenetetrahydrofolate + NADP+ <=> 5,10-Methenyltetrahydrofolate + NADPH (R01220, EC 1.5.1.5). Catalysed by methylenetetrahydrofolate dehydrogenase (NADP+) / methenyltetrahydrofolate cyclohydrolase: folD (NCTC12191_01256).
Step 3: 5,10-Methenyltetrahydrofolate <=> 10-Formyltetrahydrofolate. 5,10-Methenyltetrahydrofolate + H2O <=> 10-Formyltetrahydrofolate + H+ (R01655, EC 3.5.4.9). Catalysed by methylenetetrahydrofolate dehydrogenase (NADP+) / methenyltetrahydrofolate cyclohydrolase: folD; methenyltetrahydrofolate cyclohydrolase: fchA (NCTC12191_00727).
Step 4: 10-Formyltetrahydrofolate => Tetrahydrofolate. Tetrahydrofolate + Formate + ATP <=> ADP + Orthophosphate + 10-Formyltetrahydrofolate (R00943, EC 6.3.4.3). Catalysed by formate--tetrahydrofolate ligase: fhs (NCTC12191_00726), fhs1 (NCTC12191_01693).

## Reaction sequence 5
Step 1: L-Glutamine => Carbamoyl phosphate. 2 ATP + L-Glutamine + HCO3- + H2O <=> 2 ADP + Orthophosphate + L-Glutamate + Carbamoyl phosphate (R00575, EC 6.3.5.5). Catalysed by carbamoyl-phosphate synthase large subunit: carB (NCTC12191_01841); carbamoyl-phosphate synthase small subunit: carA (NCTC12191_01842).
Step 2: Carbamoyl phosphate => N-Carbamoyl-L-aspartate. Carbamoyl phosphate + L-Aspartate <=> Orthophosphate + N-Carbamoyl-L-aspartate (R01397, EC 2.1.3.2). Catalysed by aspartate carbamoyltransferase catalytic subunit: pyrB (NCTC12191_01843).
Step 3: N-Carbamoyl-L-aspartate => (S)-Dihydroorotate. (S)-Dihydroorotate + H2O <=> N-Carbamoyl-L-aspartate (R01993, EC 3.5.2.3). Catalysed by dihydroorotase: pyrC (NCTC12191_01500).
Step 4: (S)-Dihydroorotate => Orotate. (S)-Dihydroorotate + Fumarate <=> Orotate + Succinate (R01867, EC 1.3.98.1). Catalysed by dihydroorotate dehydrogenase (fumarate): pyrD (NCTC12191_01271).
Step 5: Orotate + 5-Phospho-alpha-D-ribose 1-diphosphate => Orotidine 5'-phosphate. Orotidine 5'-phosphate + Diphosphate <=> Orotate + 5-Phospho-alpha-D-ribose 1-diphosphate (R01870, EC 2.4.2.10). Catalysed by orotate phosphoribosyltransferase: pyrE (NCTC12191_01494).
Step 6: Orotidine 5'-phosphate => UMP. Orotidine 5'-phosphate <=> UMP + CO2 (R00965, EC 4.1.1.23). Catalysed by orotidine-5'-phosphate decarboxylase: pyrF (NCTC12191_01493).

## Reaction sequence 6 (genes listed for only part of it)
Step 1: Malonyl-[acyl-carrier protein] => Malonyl-[acp] methyl ester. Reaction R09543. No gene is listed for this step.
Step 2: Malonyl-[acp] methyl ester => 3-Ketoglutaryl-[acp] methyl ester. Malonyl-[acp] methyl ester + Malonyl-[acyl-carrier protein] <=> 3-Ketoglutaryl-[acp] methyl ester + CO2 + Acyl-carrier protein (R10115, EC 2.3.1.179). Catalysed by 3-oxoacyl-[acyl-carrier-protein] synthase II: fabF (NCTC12191_01019).
Step 3: 3-Ketoglutaryl-[acp] methyl ester => 3-Hydroxyglutaryl-[acp] methyl ester. 3-Ketoglutaryl-[acp] methyl ester + NADPH + H+ <=> 3-Hydroxyglutaryl-[acp] methyl ester + NADP+ (R10116, EC 1.1.1.100). Catalysed by 3-oxoacyl-[acyl-carrier protein] reductase: fabG_1 (NCTC12191_00083), fabG_2 (NCTC12191_01018).
Step 4: 3-Hydroxyglutaryl-[acp] methyl ester => Enoylglutaryl-[acp] methyl ester. 3-Hydroxyglutaryl-[acp] methyl ester <=> Enoylglutaryl-[acp] methyl ester + H2O (R10117, EC 4.2.1.59). Catalysed by 3-hydroxyacyl-[acyl-carrier-protein] dehydratase: fabZ (NCTC12191_01021).
Step 5: Enoylglutaryl-[acp] methyl ester => Glutaryl-[acp] methyl ester. Reaction R10118. No gene is listed for this step.
Step 6: Glutaryl-[acp] methyl ester => 3-Ketopimeloyl-[acp] methyl ester. Glutaryl-[acp] methyl ester + Malonyl-[acyl-carrier protein] <=> 3-Ketopimeloyl-[acp] methyl ester + CO2 + Acyl-carrier protein (R10119, EC 2.3.1.179). Catalysed by 3-oxoacyl-[acyl-carrier-protein] synthase II: fabF.
Step 7: 3-Ketopimeloyl-[acp] methyl ester => 3-Hydroxypimeloyl-[acp] methyl ester. 3-Ketopimeloyl-[acp] methyl ester + NADPH + H+ <=> 3-Hydroxypimeloyl-[acp] methyl ester + NADP+ (R10120, EC 1.1.1.100). Catalysed by 3-oxoacyl-[acyl-carrier protein] reductase: fabG_1, fabG_2.
Step 8: 3-Hydroxypimeloyl-[acp] methyl ester => Enoylpimeloyl-[acp] methyl ester. 3-Hydroxypimeloyl-[acp] methyl ester <=> Enoylpimeloyl-[acp] methyl ester + H2O (R10121, EC 4.2.1.59). Catalysed by 3-hydroxyacyl-[acyl-carrier-protein] dehydratase: fabZ.
Step 9: Enoylpimeloyl-[acp] methyl ester => Pimeloyl-[acyl-carrier protein] methyl ester. Reaction R10122. No gene is listed for this step.
Step 10: Pimeloyl-[acyl-carrier protein] methyl ester => Pimeloyl-[acyl-carrier protein]. Reaction R09725. No gene is listed for this step.

## Further reactions
* L-Glutamate => L-Glutamyl-tRNA(Glu). tRNA(Glu) + L-Glutamate + ATP <=> L-Glutamyl-tRNA(Glu) + Diphosphate + AMP (R05578, EC 6.1.1.24). Catalysed by nondiscriminating glutamyl-tRNA synthetase: gltX (NCTC12191_00815).
* 5-Amino-6-(5'-phospho-D-ribitylamino)uracil => 5-Amino-6-(1-D-ribitylamino)uracil. 5-Amino-6-(5'-phospho-D-ribitylamino)uracil + H2O <=> 5-Amino-6-(1-D-ribitylamino)uracil + Orthophosphate (R07280, EC 3.1.3.104). Catalysed by 5-amino-6-(5-phospho-D-ribitylamino)uracil phosphatase: yidA_2 (NCTC12191_01032).
* Riboflavin => FMN. ATP + Riboflavin <=> ADP + FMN (R00549, EC 2.7.1.26). Catalysed by riboflavin kinase / FMN adenylyltransferase: ribC (NCTC12191_01728).
* FMN => FAD. ATP + FMN <=> Diphosphate + FAD (R00161, EC 2.7.7.2). Catalysed by riboflavin kinase / FMN adenylyltransferase: ribC.
* Adenylyl-[sulfur-carrier protein] => Thiocarboxy-[sulfur-carrier protein]. [Enzyme]-S-sulfanylcysteine + Adenylyl-[sulfur-carrier protein] + Reduced acceptor <=> AMP + Thiocarboxy-[sulfur-carrier protein] + [Enzyme]-cysteine + Acceptor (R07461, EC 2.8.1.4). Catalysed by tRNA uracil 4-sulfurtransferase: thiI (NCTC12191_01856).
* 1,4-Dihydroxy-2-naphthoate + all-trans-Polyprenyl diphosphate => Demethylmenaquinol. all-trans-Polyprenyl diphosphate + 1,4-Dihydroxy-2-naphthoate <=> Demethylmenaquinol + Diphosphate + CO2 (R10757, EC 2.5.1.74). Catalysed by 1,4-dihydroxy-2-naphthoate polyprenyltransferase: NCTC12191_00452, NCTC12191_01591.
* Nicotinate D-ribonucleotide => Deamino-NAD+. ATP + Nicotinate D-ribonucleotide <=> Diphosphate + Deamino-NAD+ (R03005, EC 2.7.7.18). Catalysed by nicotinate-nucleotide adenylyltransferase: nadD (NCTC12191_00185).
* Deamino-NAD+ => NAD+. ATP + Deamino-NAD+ + Ammonia <=> AMP + Diphosphate + NAD+ (R00189, EC 6.3.1.5). Catalysed by NAD+ synthase: nadE (NCTC12191_01102).
* D-Fructose 6-phosphate => D-Mannose 6-phosphate. D-Mannose 6-phosphate <=> D-Fructose 6-phosphate (R00772, EC 5.3.1.8). Catalysed by mannose-6-phosphate isomerase: manA (NCTC12191_00973).
* 7,8-Dihydroneopterin => 6-(Hydroxymethyl)-7,8-dihydropterin. 7,8-Dihydroneopterin <=> Glycolaldehyde + 6-(Hydroxymethyl)-7,8-dihydropterin (R03504, EC 4.1.2.25). Catalysed by 7,8-dihydroneopterin aldolase/epimerase/oxygenase: folB (NCTC12191_01523).
* 6-(Hydroxymethyl)-7,8-dihydropterin => Dihydropteroate. 6-(Hydroxymethyl)-7,8-dihydropterin + 4-Aminobenzoate <=> Dihydropteroate + H2O (R03066, EC 2.5.1.15). Catalysed by dihydropteroate synthase: folP (NCTC12191_01522).
* 6-Hydroxymethyl-7,8-dihydropterin diphosphate => Dihydropteroate. 6-Hydroxymethyl-7,8-dihydropterin diphosphate + 4-Aminobenzoate <=> Diphosphate + Dihydropteroate (R03067, EC 2.5.1.15). Catalysed by dihydropteroate synthase: folP.
* Dihydropteroate => Dihydrofolate. ATP + Dihydropteroate + L-Glutamate <=> ADP + Orthophosphate + Dihydrofolate (R02237, EC 6.3.2.12, 6.3.2.17). Catalysed by dihydrofolate synthase / folylpolyglutamate synthase: folC.1 (NCTC12191_01520), fgs (NCTC12191_01859).
* Dihydrofolate <=> Tetrahydrofolate. Tetrahydrofolate + NAD+ <=> Dihydrofolate + NADH + H+ (R00936, EC 1.5.1.3). Catalysed by dihydrofolate reductase: dyr (NCTC12191_01806).
* Dihydrofolate <=> Tetrahydrofolate. Tetrahydrofolate + NADP+ <=> Dihydrofolate + NADPH + H+ (R00939, EC 1.5.1.3). Catalysed by dihydrofolate reductase: dyr.
* D-Glucose 1-phosphate => UDP-glucose. UTP + D-Glucose 1-phosphate <=> Diphosphate + UDP-glucose (R00289, EC 2.7.7.9). Catalysed by UTP--glucose-1-phosphate uridylyltransferase: hasC.2 (NCTC12191_00802).
* beta-D-Glucuronoside => D-Glucuronate. H2O + beta-D-Glucuronoside <=> D-Glucuronate + Alcohol (R01478, EC 3.2.1.31). Catalysed by beta-glucuronidase: uidA (NCTC12191_01330).
* 2-Dehydropantoate => (R)-Pantoate. (R)-Pantoate + NADP+ <=> 2-Dehydropantoate + NADPH + H+ (R02472, EC 1.1.1.169). Catalysed by 2-dehydropantoate 2-reductase: apbA (NCTC12191_01829).
* Thiamine => Thiamin diphosphate. ATP + Thiamine <=> AMP + Thiamin diphosphate (R00619, EC 2.7.6.2). Catalysed by thiamine pyrophosphokinase: thiN (NCTC12191_00844).
* L-Valine <=> 3-Methyl-2-oxobutanoic acid. L-Valine + 2-Oxoglutarate <=> 3-Methyl-2-oxobutanoic acid + L-Glutamate (R01214, EC 2.6.1.42). Catalysed by branched-chain amino acid aminotransferase: bcaT (NCTC12191_01506).
* Dihydrolipoylprotein => Enzyme N6-(dihydrolipoyl)lysine. Dihydrolipoylprotein + Lipoyl-carrier protein E2 <=> Glycine cleavage system H + Enzyme N6-(dihydrolipoyl)lysine (R12432, EC 2.3.1.204). Catalysed by lipoyl-[GcvH]:protein N-lipoyltransferase: lipL (NCTC12191_01700).
* Chorismate => 4-Amino-4-deoxychorismate. Chorismate + L-Glutamine <=> 4-Amino-4-deoxychorismate + L-Glutamate (R01716, EC 2.6.1.85). Catalysed by para-aminobenzoate synthetase / 4-amino-4-deoxychorismate lyase: pabB (NCTC12191_00324).
* 4-Amino-4-deoxychorismate => 4-Aminobenzoate. 4-Amino-4-deoxychorismate <=> 4-Aminobenzoate + Pyruvate (R05553, EC 4.1.3.38). Catalysed by para-aminobenzoate synthetase / 4-amino-4-deoxychorismate lyase: pabB.
* GTP => 7,8-Dihydroneopterin 3'-triphosphate. GTP + H2O <=> 7,8-Dihydroneopterin 3'-triphosphate + Formate (R00424, EC 3.5.4.16). Catalysed by GTP cyclohydrolase IA: folE (NCTC12191_01521).
* NAD+ => NADP+. ATP + NAD+ <=> ADP + NADP+ (R00104, EC 2.7.1.23). Catalysed by NAD+ kinase: ppnK (NCTC12191_01544).
* Dihydrofolate <=> Folate. Dihydrofolate + NAD+ <=> Folate + NADH + H+ (R02235, EC 1.5.1.3). Catalysed by dihydrofolate reductase: dyr.
* Folate => Tetrahydrofolate. Tetrahydrofolate + 2 NAD+ <=> Folate + 2 NADH + 2 H+ (R00937, EC 1.5.1.3). Catalysed by dihydrofolate reductase: dyr.
* Tetrahydrofolate <=> THF-L-glutamate. ATP + Tetrahydrofolate + L-Glutamate <=> ADP + Orthophosphate + THF-L-glutamate (R00942, EC 6.3.2.17). Catalysed by dihydrofolate synthase / folylpolyglutamate synthase: folC.1, fgs.
* Folate => Tetrahydrofolate. Tetrahydrofolate + 2 NADP+ <=> Folate + 2 NADPH + 2 H+ (R00940, EC 1.5.1.3). Catalysed by dihydrofolate reductase: dyr.
* Dihydrofolate <=> Folate. Dihydrofolate + NADP+ <=> Folate + NADPH + H+ (R02236, EC 1.5.1.3). Catalysed by dihydrofolate reductase: dyr.
* Enzyme N6-(dihydrolipoyl)lysine <=> Enzyme N6-(lipoyl)lysine. Enzyme N6-(dihydrolipoyl)lysine + NAD+ <=> Enzyme N6-(lipoyl)lysine + NADH + H+ (R07618, EC 1.8.1.4). Catalysed by dihydrolipoyl dehydrogenase: NCTC12191_01449.
* Pyridoxal <=> Pyridoxal phosphate. ATP + Pyridoxal <=> ADP + Pyridoxal phosphate (R00174, EC 2.7.1.35). Catalysed by pyridoxine kinase: pdxK_1 (NCTC12191_00236), pdxK_2 (NCTC12191_01686).
* L-Methionine => S-Adenosyl-L-methionine. Orthophosphate + Diphosphate + S-Adenosyl-L-methionine <=> ATP + L-Methionine + H2O (R00177, EC 2.5.1.6). Catalysed by S-adenosylmethionine synthetase: metK_1 (NCTC12191_01328), metK_2 (NCTC12191_02082).
* Nicotinate => Nicotinate D-ribonucleotide. Nicotinate D-ribonucleotide + Diphosphate + ADP + Orthophosphate <=> Nicotinate + 5-Phospho-alpha-D-ribose 1-diphosphate + ATP + H2O + H+ (R01724, EC 6.3.4.21). Catalysed by nicotinate phosphoribosyltransferase: NCTC12191_01101.
* Pyridoxine <=> Pyridoxine phosphate. ATP + Pyridoxine <=> ADP + Pyridoxine phosphate (R01909, EC 2.7.1.35). Catalysed by pyridoxine kinase: pdxK_1, pdxK_2.
* L-Cysteine => [Enzyme]-S-sulfanylcysteine. [Enzyme]-cysteine + L-Cysteine <=> [Enzyme]-S-sulfanylcysteine + L-Alanine (R07460, EC 2.8.1.7). Catalysed by cysteine desulfurase: nifS2 (NCTC12191_01540), nifS1 (NCTC12191_01857).
* Octanoic acid => [Lipoyl-carrier protein E2]-N6-octanoyl-L-lysine. ATP + Octanoic acid + Lipoyl-carrier protein E2 <=> [Lipoyl-carrier protein E2]-N6-octanoyl-L-lysine + AMP + Diphosphate (R12429, EC 6.3.1.20). Catalysed by lipoate---protein ligase: lplB (NCTC12191_01455), lplA (NCTC12191_01694).
* 7,8-Dihydrobiopterin => Tetrahydrobiopterin. Tetrahydrobiopterin + NADP+ <=> 7,8-Dihydrobiopterin + NADPH + H+ (R11765, EC 1.5.1.3). Catalysed by dihydrofolate reductase: dyr.
* THF-polyglutamate <=> THF-polyglutamate. ATP + THF-polyglutamate(n) + L-Glutamate <=> ADP + Orthophosphate + THF-polyglutamate(n+1) (R04241, EC 6.3.2.17). Catalysed by dihydrofolate synthase / folylpolyglutamate synthase: folC.1, fgs.

## Other genes on the map
* folK (NCTC12191_01524): hydroxymethylpterin pyrophosphokinase [K00950; EC 2.7.6.3]

This pathway is Biosynthesis of cofactors - Streptococcus canis.
KEGG pathway scai01240
Class: Pathway map

## Modules complete in this genome
* Adenine ribonucleotide biosynthesis, IMP => ADP,ATP (M00049)
* Pyrimidine ribonucleotide biosynthesis, UMP => UDP/UTP,CDP/CTP (M00052)
* C1-unit interconversion, prokaryotes (M00140)
* Coenzyme A biosynthesis, pantothenate => CoA (M00120)
